Metabolic pathways - Chlamydia trachomatis L1/1322/p2 (part 2 of 3)
KEGG pathway ctrp01100
Organism: Chlamydia trachomatis L1/1322/p2 (Prokaryotes > Bacteria > Chlamydiota > Chlamydia)
Genes are placed on KEGG's reference pathway by orthology. The organism may not use every step.

## Riboflavin biosynthesis, plants and bacteria, GTP => riboflavin/FMN/FAD (module M00125, partly present)
3. 5-Amino-6-(5'-phosphoribosylamino)uracil <=> 5-Amino-6-(5'-phospho-D-ribitylamino)uracil. 5-Amino-6-(5'-phospho-D-ribitylamino)uracil + NADP+ <=> 5-Amino-6-(5'-phosphoribosylamino)uracil + NADPH + H+ (R03458, EC 1.1.1.193). Catalysed by diaminohydroxyphosphoribosylaminopyrimidine deaminase / 5-amino-6-(5-phosphoribosylamino)uracil reductase: L11322_00771.
4. 5-Amino-6-(5'-phospho-D-ribitylamino)uracil <=> 5-Amino-6-(1-D-ribitylamino)uracil. Reaction R07280. No gene is listed for this step.
5. New starting compound: D-Ribulose 5-phosphate <=> L-3,4-Dihydroxybutan-2-one 4-phosphate. D-Ribulose 5-phosphate <=> L-3,4-Dihydroxybutan-2-one 4-phosphate + Formate (R07281, EC 4.1.99.12). Catalysed by 3,4-dihydroxy 2-butanone 4-phosphate synthase / GTP cyclohydrolase II: L11322_00772.
6. 5-Amino-6-(1-D-ribitylamino)uracil + L-3,4-Dihydroxybutan-2-one 4-phosphate <=> 6,7-Dimethyl-8-(D-ribityl)lumazine. 5-Amino-6-(1-D-ribitylamino)uracil + L-3,4-Dihydroxybutan-2-one 4-phosphate <=> 6,7-Dimethyl-8-(D-ribityl)lumazine + 2 H2O + Orthophosphate (R04457, EC 2.5.1.78). Catalysed by 6,7-dimethyl-8-ribityllumazine synthase: L11322_00773.
7. 6,7-Dimethyl-8-(D-ribityl)lumazine <=> Riboflavin. 2 6,7-Dimethyl-8-(D-ribityl)lumazine <=> Riboflavin + 5-Amino-6-(1-D-ribitylamino)uracil (R00066, EC 2.5.1.9). Catalysed by riboflavin synthase: L11322_00420.
8. Riboflavin <=> FMN. ATP + Riboflavin <=> ADP + FMN (R00549, EC 2.7.1.26). Catalysed by riboflavin kinase / FMN adenylyltransferase: L11322_00094.
9. FMN <=> FAD. ATP + FMN <=> Diphosphate + FAD (R00161, EC 2.7.7.2). Catalysed by riboflavin kinase / FMN adenylyltransferase: L11322_00094.

## Glycolysis (Embden-Meyerhof pathway), glucose => pyruvate (module M00001, partly present)
1. alpha-D-Glucose <=> alpha-D-Glucose 6-phosphate. Reaction R01786 or R02189 or R09085. No gene is listed for this step.
2. alpha-D-Glucose 6-phosphate <=> D-Fructose 6-phosphate. Reaction R13199 (L11322_00392), as in step 9 of module M00004.
3. D-Fructose 6-phosphate <=> D-Fructose 1,6-bisphosphate. ATP + D-Fructose 6-phosphate <=> ADP + D-Fructose 1,6-bisphosphate (R00756, EC 2.7.1.11). Catalysed by 6-phosphofructokinase 1: L11322_00207.
4. D-Fructose 1,6-bisphosphate <=> Glycerone phosphate + D-Glyceraldehyde 3-phosphate (R01068, EC 4.1.2.13). Catalysed by fructose-bisphosphate aldolase, class I: L11322_00219.
5. Glycerone phosphate <=> D-Glyceraldehyde 3-phosphate. Reaction R01015 (L11322_00338), as in step 1 of module M00002.
6. D-Glyceraldehyde 3-phosphate <=> 3-Phospho-D-glyceroyl phosphate. Reaction R01061 or R01063. No gene is listed for this step.
7. 3-Phospho-D-glyceroyl phosphate <=> 3-Phospho-D-glycerate. Reaction R01512 (L11322_00733), as in step 3 of module M00002.
8. 3-Phospho-D-glycerate <=> 2-Phospho-D-glycerate. Reaction R01518 (L11322_00763), as in step 4 of module M00002.
9. 2-Phospho-D-glycerate <=> Phosphoenolpyruvate. Reaction R00658 (L11322_00615), as in step 5 of module M00002.
10. Phosphoenolpyruvate <=> Pyruvate. Reaction R00200 (L11322_00343), as in step 6 of module M00002.

## C5 isoprenoid biosynthesis, non-mevalonate pathway (module M00096, partly present)
1. D-Glyceraldehyde 3-phosphate + Pyruvate <=> 1-Deoxy-D-xylulose 5-phosphate. Pyruvate + D-Glyceraldehyde 3-phosphate <=> 1-Deoxy-D-xylulose 5-phosphate + CO2 (R05636, EC 2.2.1.7). Catalysed by 1-deoxy-D-xylulose-5-phosphate synthase: L11322_00342.
2. 1-Deoxy-D-xylulose 5-phosphate <=> 2-C-Methyl-D-erythritol 4-phosphate. 2-C-Methyl-D-erythritol 4-phosphate + NADP+ <=> 1-Deoxy-D-xylulose 5-phosphate + NADPH + H+ (R05688, EC 1.1.1.267). Catalysed by 1-deoxy-D-xylulose-5-phosphate reductoisomerase: L11322_00074.
3. 2-C-Methyl-D-erythritol 4-phosphate <=> 4-(Cytidine 5'-diphospho)-2-C-methyl-D-erythritol. 2-C-Methyl-D-erythritol 4-phosphate + CTP <=> 4-(Cytidine 5'-diphospho)-2-C-methyl-D-erythritol + Diphosphate (R05633, EC 2.7.7.60). Catalysed by 2-C-methyl-D-erythritol 4-phosphate cytidylyltransferase: L11322_00482.
4. 4-(Cytidine 5'-diphospho)-2-C-methyl-D-erythritol <=> 2-Phospho-4-(cytidine 5'-diphospho)-2-C-methyl-D-erythritol. 4-(Cytidine 5'-diphospho)-2-C-methyl-D-erythritol + ATP <=> 2-Phospho-4-(cytidine 5'-diphospho)-2-C-methyl-D-erythritol + ADP (R05634, EC 2.7.1.148). Catalysed by 4-diphosphocytidyl-2-C-methyl-D-erythritol kinase: L11322_00853.
5. 2-Phospho-4-(cytidine 5'-diphospho)-2-C-methyl-D-erythritol <=> 2-C-Methyl-D-erythritol 2,4-cyclodiphosphate. 2-Phospho-4-(cytidine 5'-diphospho)-2-C-methyl-D-erythritol <=> 2-C-Methyl-D-erythritol 2,4-cyclodiphosphate + CMP (R05637, EC 4.6.1.12). Catalysed by 2-C-methyl-D-erythritol 2,4-cyclodiphosphate synthase: L11322_00453.
6. 2-C-Methyl-D-erythritol 2,4-cyclodiphosphate <=> 1-Hydroxy-2-methyl-2-butenyl 4-diphosphate. 2-C-Methyl-D-erythritol 2,4-cyclodiphosphate + 2 Reduced ferredoxin <=> 1-Hydroxy-2-methyl-2-butenyl 4-diphosphate + H2O + 2 Oxidized ferredoxin (R08689, EC 1.17.7.1). Catalysed by (E)-4-hydroxy-3-methylbut-2-enyl-diphosphate synthase: L11322_00059. Alternatively: 1-Hydroxy-2-methyl-2-butenyl 4-diphosphate + H2O + Oxidized flavodoxin <=> 2-C-Methyl-D-erythritol 2,4-cyclodiphosphate + Reduced flavodoxin (R10859, EC 1.17.7.3). Catalysed by (E)-4-hydroxy-3-methylbut-2-enyl-diphosphate synthase: L11322_00059.
7. 1-Hydroxy-2-methyl-2-butenyl 4-diphosphate <=> Isopentenyl diphosphate. 1-Hydroxy-2-methyl-2-butenyl 4-diphosphate + 2 Reduced ferredoxin + 2 H+ <=> Isopentenyl diphosphate + 2 Oxidized ferredoxin + H2O (R05884, EC 1.17.7.4). Catalysed by 4-hydroxy-3-methylbut-2-en-1-yl diphosphate reductase: L11322_00916.
8. Isopentenyl diphosphate <=> Dimethylallyl diphosphate. Reaction R01123. No gene is listed for this step.

## Pimeloyl-ACP biosynthesis, BioC-BioH pathway, malonyl-ACP => pimeloyl-ACP (module M00572, partly present)
1. Malonyl-[acyl-carrier protein] <=> Malonyl-[acp] methyl ester. Reaction R09543. No gene is listed for this step.
2. Malonyl-[acp] methyl ester <=> 3-Ketoglutaryl-[acp] methyl ester. Malonyl-[acp] methyl ester + Malonyl-[acyl-carrier protein] <=> 3-Ketoglutaryl-[acp] methyl ester + CO2 + Acyl-carrier protein (R10115, EC 2.3.1.179). Catalysed by 3-oxoacyl-[acyl-carrier-protein] synthase II: L11322_00819.
3. 3-Ketoglutaryl-[acp] methyl ester <=> 3-Hydroxyglutaryl-[acp] methyl ester. 3-Ketoglutaryl-[acp] methyl ester + NADPH + H+ <=> 3-Hydroxyglutaryl-[acp] methyl ester + NADP+ (R10116, EC 1.1.1.100). Catalysed by 3-oxoacyl-[acyl-carrier protein] reductase: L11322_00243.
4. 3-Hydroxyglutaryl-[acp] methyl ester <=> Enoylglutaryl-[acp] methyl ester. 3-Hydroxyglutaryl-[acp] methyl ester <=> Enoylglutaryl-[acp] methyl ester + H2O (R10117, EC 4.2.1.59). Catalysed by 3-hydroxyacyl-[acyl-carrier-protein] dehydratase: L11322_00559.
5. Enoylglutaryl-[acp] methyl ester <=> Glutaryl-[acp] methyl ester. Enoylglutaryl-[acp] methyl ester + NADPH + H+ <=> Glutaryl-[acp] methyl ester + NADP+ (R10118, EC 1.3.1.10). Catalysed by enoyl-[acyl-carrier protein] reductase I: L11322_00105.
6. Glutaryl-[acp] methyl ester <=> 3-Ketopimeloyl-[acp] methyl ester. Glutaryl-[acp] methyl ester + Malonyl-[acyl-carrier protein] <=> 3-Ketopimeloyl-[acp] methyl ester + CO2 + Acyl-carrier protein (R10119, EC 2.3.1.179). Catalysed by 3-oxoacyl-[acyl-carrier-protein] synthase II: L11322_00819.
7. 3-Ketopimeloyl-[acp] methyl ester <=> 3-Hydroxypimeloyl-[acp] methyl ester. 3-Ketopimeloyl-[acp] methyl ester + NADPH + H+ <=> 3-Hydroxypimeloyl-[acp] methyl ester + NADP+ (R10120, EC 1.1.1.100). Catalysed by 3-oxoacyl-[acyl-carrier protein] reductase: L11322_00243.
8. 3-Hydroxypimeloyl-[acp] methyl ester <=> Enoylpimeloyl-[acp] methyl ester. 3-Hydroxypimeloyl-[acp] methyl ester <=> Enoylpimeloyl-[acp] methyl ester + H2O (R10121, EC 4.2.1.59). Catalysed by 3-hydroxyacyl-[acyl-carrier-protein] dehydratase: L11322_00559.
9. Enoylpimeloyl-[acp] methyl ester <=> Pimeloyl-[acyl-carrier protein] methyl ester. Enoylpimeloyl-[acp] methyl ester + NADPH + H+ <=> Pimeloyl-[acyl-carrier protein] methyl ester + NADP+ (R10122, EC 1.3.1.10). Catalysed by enoyl-[acyl-carrier protein] reductase I: L11322_00105.
10. Pimeloyl-[acyl-carrier protein] methyl ester <=> Pimeloyl-[acyl-carrier protein]. Reaction R09725. No gene is listed for this step.

## Heme biosynthesis, bacteria, glutamyl-tRNA => coproporphyrin III => heme (module M00926, partly present)
1. L-Glutamyl-tRNA(Glu) <=> (S)-4-Amino-5-oxopentanoate. Reaction R04109 (L11322_00697), as in step 2 of module M00121.
2. (S)-4-Amino-5-oxopentanoate <=> 5-Aminolevulinate. Reaction R02272 (L11322_00214), as in step 3 of module M00121.
3. 5-Aminolevulinate <=> Porphobilinogen. Reaction R00036 (L11322_00665), as in step 4 of module M00121.
4. Porphobilinogen <=> Hydroxymethylbilane. Reaction R00084 (L11322_00305), as in step 5 of module M00121.
5. Hydroxymethylbilane <=> Uroporphyrinogen III. Reaction R03165 (L11322_00452), as in step 6 of module M00121.
6. Uroporphyrinogen III <=> Coproporphyrinogen III. Reaction R03197 (L11322_00792), as in step 7 of module M00121.
7. Coproporphyrinogen III <=> Coproporphyrin III. Coproporphyrinogen III + 3 Oxygen <=> Coproporphyrin III + 3 Hydrogen peroxide (R04178, EC 1.3.3.15). Catalysed by protoporphyrinogen/coproporphyrinogen III oxidase: L11322_00790.
8. Coproporphyrin III <=> Fe-coproporphyrin III. Fe-coproporphyrin III + 2 H+ <=> Coproporphyrin III + Fe2+ (R11329, EC 4.99.1.9). Catalysed by protoporphyrin/coproporphyrin ferrochelatase: L11322_00510.
9. Fe-coproporphyrin III <=> Heme. Reaction R11522. No gene is listed for this step.

## Lysine biosynthesis, DAP aminotransferase pathway, aspartate => lysine (module M00527, partly present)
1. L-Aspartate <=> 4-Phospho-L-aspartate. ATP + L-Aspartate <=> ADP + 4-Phospho-L-aspartate (R00480, EC 2.7.2.4). Catalysed by aspartate kinase: L11322_00376.
2. 4-Phospho-L-aspartate <=> L-Aspartate 4-semialdehyde. L-Aspartate 4-semialdehyde + Orthophosphate + NADP+ <=> 4-Phospho-L-aspartate + NADPH + H+ (R02291, EC 1.2.1.11). Catalysed by aspartate-semialdehyde dehydrogenase: L11322_00377.
3. L-Aspartate 4-semialdehyde <=> (2S,4S)-4-Hydroxy-2,3,4,5-tetrahydrodipicolinate. L-Aspartate 4-semialdehyde + Pyruvate <=> (2S,4S)-4-Hydroxy-2,3,4,5-tetrahydrodipicolinate + H2O (R10147, EC 4.3.3.7). Catalysed by 4-hydroxy-tetrahydrodipicolinate synthase: L11322_00375.
4. (2S,4S)-4-Hydroxy-2,3,4,5-tetrahydrodipicolinate <=> 2,3,4,5-Tetrahydrodipicolinate. 2,3,4,5-Tetrahydrodipicolinate + NAD+ + H2O <=> (2S,4S)-4-Hydroxy-2,3,4,5-tetrahydrodipicolinate + NADH + H+ (R04198, EC 1.17.1.8). Catalysed by 4-hydroxy-tetrahydrodipicolinate reductase: L11322_00378. Alternatively: 2,3,4,5-Tetrahydrodipicolinate + NADP+ + H2O <=> (2S,4S)-4-Hydroxy-2,3,4,5-tetrahydrodipicolinate + NADPH + H+ (R04199, EC 1.17.1.8). Catalysed by 4-hydroxy-tetrahydrodipicolinate reductase: L11322_00378.
5. 2,3,4,5-Tetrahydrodipicolinate <=> LL-2,6-Diaminoheptanedioate. LL-2,6-Diaminoheptanedioate + 2-Oxoglutarate <=> 2,3,4,5-Tetrahydrodipicolinate + L-Glutamate + H2O (R07613, EC 2.6.1.83). Catalysed by LL-diaminopimelate aminotransferase: L11322_00405.
6. LL-2,6-Diaminoheptanedioate <=> meso-2,6-Diaminoheptanedioate (R02735, EC 5.1.1.7). Catalysed by diaminopimelate epimerase: L11322_00449.
7. meso-2,6-Diaminoheptanedioate <=> L-Lysine. Reaction R00451. No gene is listed for this step.

## KDO2-lipid A biosynthesis, Raetz pathway, LpxL-LpxM type (module M00060, partly present)
1. UDP-N-acetyl-alpha-D-glucosamine <=> UDP-3-O-(3-hydroxytetradecanoyl)-N-acetylglucosamine. (3R)-3-Hydroxytetradecanoyl-[acyl-carrier protein] + UDP-N-acetyl-alpha-D-glucosamine <=> Acyl-carrier protein + UDP-3-O-(3-hydroxytetradecanoyl)-N-acetylglucosamine (R04567, EC 2.3.1.129). Catalysed by UDP-N-acetylglucosamine acyltransferase: L11322_00558.
2. UDP-3-O-(3-hydroxytetradecanoyl)-N-acetylglucosamine <=> UDP-3-O-(3-hydroxytetradecanoyl)-D-glucosamine. UDP-3-O-(3-hydroxytetradecanoyl)-N-acetylglucosamine + H2O <=> UDP-3-O-(3-hydroxytetradecanoyl)-D-glucosamine + Acetate (R04587, EC 3.5.1.108). Catalysed by UDP-3-O-[3-hydroxymyristoyl] N-acetylglucosamine deacetylase: L11322_00560.
3. UDP-3-O-(3-hydroxytetradecanoyl)-D-glucosamine <=> UDP-2,3-bis(3-hydroxytetradecanoyl)glucosamine. UDP-3-O-(3-hydroxytetradecanoyl)-D-glucosamine + (3R)-3-Hydroxytetradecanoyl-[acyl-carrier protein] <=> UDP-2,3-bis(3-hydroxytetradecanoyl)glucosamine + Acyl-carrier protein (R04550, EC 2.3.1.191). Catalysed by UDP-3-O-[3-hydroxymyristoyl] glucosamine N-acyltransferase: L11322_00249.
4. UDP-2,3-bis(3-hydroxytetradecanoyl)glucosamine <=> Lipid X. Reaction R04549. No gene is listed for this step.
5. UDP-2,3-bis(3-hydroxytetradecanoyl)glucosamine + Lipid X <=> Lipid A disaccharide. UDP-2,3-bis(3-hydroxytetradecanoyl)glucosamine + Lipid X <=> UDP + Lipid A disaccharide (R04606, EC 2.4.1.182). Catalysed by lipid-A-disaccharide synthase: L11322_00426.
6. Lipid A disaccharide <=> 2,3,2'3'-Tetrakis(3-hydroxytetradecanoyl)-D-glucosaminyl-1,6-beta-D-glucosamine 1,4'-bisphosphate. ATP + Lipid A disaccharide <=> ADP + 2,3,2'3'-Tetrakis(3-hydroxytetradecanoyl)-D-glucosaminyl-1,6-beta-D-glucosamine 1,4'-bisphosphate (R04657, EC 2.7.1.130). Catalysed by tetraacyldisaccharide 4'-kinase: L11322_00417.
7. 2,3,2'3'-Tetrakis(3-hydroxytetradecanoyl)-D-glucosaminyl-1,6-beta-D-glucosamine 1,4'-bisphosphate <=> 3-Deoxy-D-manno-octulosonyl-lipid IV(A). 2,3,2'3'-Tetrakis(3-hydroxytetradecanoyl)-D-glucosaminyl-1,6-beta-D-glucosamine 1,4'-bisphosphate + CMP-3-deoxy-D-manno-octulosonate <=> 3-Deoxy-D-manno-octulosonyl-lipid IV(A) + CMP (R04658, EC 2.4.99.12). Catalysed by 3-deoxy-D-manno-octulosonic-acid transferase: L11322_00212.
8. 3-Deoxy-D-manno-octulosonyl-lipid IV(A) <=> KDO2-lipid IVA. 3-Deoxy-D-manno-octulosonyl-lipid IV(A) + CMP-3-deoxy-D-manno-octulosonate <=> KDO2-lipid IVA + CMP (R05074, EC 2.4.99.13). Catalysed by 3-deoxy-D-manno-octulosonic-acid transferase: L11322_00212.
9. KDO2-lipid IVA <=> Lauroyl-KDO2-lipid IV(A). Reaction R05146. No gene is listed for this step.
10. Lauroyl-KDO2-lipid IV(A) <=> KDO2-lipid A. Reaction R05075. No gene is listed for this step.

## Gluconeogenesis, oxaloacetate => fructose-6P (module M00003, partly present)
1. Oxaloacetate <=> Phosphoenolpyruvate. GTP + Oxaloacetate <=> GDP + Phosphoenolpyruvate + CO2 (R00431, EC 4.1.1.32). Catalysed by phosphoenolpyruvate carboxykinase (GTP): L11322_00751. Alternatively: ITP + Oxaloacetate <=> IDP + Phosphoenolpyruvate + CO2 (R00726, EC 4.1.1.32). Catalysed by phosphoenolpyruvate carboxykinase (GTP): L11322_00751.
2. Phosphoenolpyruvate <=> 2-Phospho-D-glycerate. Reaction R00658 (L11322_00615), as in step 5 of module M00002.
3. 2-Phospho-D-glycerate <=> 3-Phospho-D-glycerate. Reaction R01518 (L11322_00763), as in step 4 of module M00002.
4. 3-Phospho-D-glycerate <=> 3-Phospho-D-glyceroyl phosphate. Reaction R01512 (L11322_00733), as in step 3 of module M00002.
5. 3-Phospho-D-glyceroyl phosphate <=> D-Glyceraldehyde 3-phosphate. Reaction R01061 or R01063. No gene is listed for this step.
6. D-Glyceraldehyde 3-phosphate <=> Glycerone phosphate. Reaction R01015 (L11322_00338), as in step 1 of module M00002.
7. Glycerone phosphate + D-Glyceraldehyde 3-phosphate <=> D-Fructose 1,6-bisphosphate. Reaction R01068 (L11322_00219), as in step 4 of module M00001.
8. D-Fructose 1,6-bisphosphate <=> D-Fructose 6-phosphate. Reaction R00762. No gene is listed for this step.

## UDP-MurNAc biosynthesis, Fru-6P => UDP-MurNAc (module M00995, partly present)
1. D-Fructose 6-phosphate <=> D-Glucosamine 6-phosphate. Reaction R00768 (L11322_00868), as in step 1 of module M00909.
2. D-Glucosamine 6-phosphate <=> alpha-D-Glucosamine 1-phosphate. Reaction R02060 (L11322_00867), as in step 2 of module M00909.
3. alpha-D-Glucosamine 1-phosphate <=> N-Acetyl-alpha-D-glucosamine 1-phosphate. Reaction R05332 (L11322_00660), as in step 3 of module M00909.
4. N-Acetyl-alpha-D-glucosamine 1-phosphate <=> UDP-N-acetyl-alpha-D-glucosamine. Reaction R00416 (L11322_00756), as in step 4 of module M00909.
5. UDP-N-acetyl-alpha-D-glucosamine <=> UDP-N-acetyl-3-(1-carboxyvinyl)-D-glucosamine. Phosphoenolpyruvate + UDP-N-acetyl-alpha-D-glucosamine <=> UDP-N-acetyl-3-(1-carboxyvinyl)-D-glucosamine + Orthophosphate (R00660, EC 2.5.1.7). Catalysed by UDP-N-acetylglucosamine 1-carboxyvinyltransferase: L11322_00475.
6. UDP-N-acetyl-3-(1-carboxyvinyl)-D-glucosamine <=> UDP-N-acetylmuramate. UDP-N-acetylmuramate + NAD+ <=> UDP-N-acetyl-3-(1-carboxyvinyl)-D-glucosamine + NADH + H+ (R03191, EC 1.3.1.98). Catalysed by UDP-N-acetylmuramate dehydrogenase: L11322_00884. Alternatively: UDP-N-acetylmuramate + NADP+ <=> UDP-N-acetyl-3-(1-carboxyvinyl)-D-glucosamine + NADPH + H+ (R03192, EC 1.3.1.98). Catalysed by UDP-N-acetylmuramate dehydrogenase: L11322_00884.

## Pyrimidine deoxyribonucleotide biosynthesis, UDP => dTTP (module M00938, partly present)
1. UDP <=> dUDP. Reaction R02018 (L11322_00880, L11322_00881), as in step 7 of module M00053.
2. dUDP <=> dUTP. Reaction R02331 (L11322_00526), as in step 8 of module M00053.
3. dUTP <=> dUMP. dUTP + H2O <=> dUMP + Diphosphate (R02100, EC 3.6.1.23). Catalysed by dUTP diphosphatase: L11322_00298.
4. dUMP <=> dTMP. Reaction R02101 or R06613. No gene is listed for this step.
5. dTMP <=> dTDP. ATP + dTMP <=> ADP + dTDP (R02094, EC 2.7.4.9). Catalysed by dTMP kinase: L11322_00190.
6. dTDP <=> dTTP. ATP + dTDP <=> ADP + dTTP (R02093, EC 2.7.4.6). Catalysed by nucleoside-diphosphate kinase: L11322_00526.

## Adenine ribonucleotide degradation, AMP => Urate (module M00958, partly present)
1. AMP <=> IMP. Reaction R00181. No gene is listed for this step.
2. IMP <=> Inosine. IMP + H2O <=> Inosine + Orthophosphate (R01126, EC 3.1.3.5). Catalysed by 5'/3'-nucleotidase: L11322_00222.
3. From the substrate of step 1: AMP <=> Adenosine. AMP + H2O <=> Adenosine + Orthophosphate (R00183, EC 3.1.3.5). Catalysed by 5'/3'-nucleotidase: L11322_00222.
4. Adenosine <=> Inosine. Adenosine + H2O <=> Inosine + Ammonia (R01560, EC 3.5.4.4). Catalysed by purine-nucleoside/S-methyl-5'-thioadenosine phosphorylase / adenosine deaminase: L11322_00058.
5. Inosine <=> Hypoxanthine. Inosine + Orthophosphate <=> Hypoxanthine + alpha-D-Ribose 1-phosphate (R01863, EC 2.4.2.1). Catalysed by purine-nucleoside/S-methyl-5'-thioadenosine phosphorylase / adenosine deaminase: L11322_00058.
6. Hypoxanthine <=> Xanthine. Reaction R01768 or R01769. No gene is listed for this step.
7. Xanthine <=> Urate. Reaction R02103 or R02107. No gene is listed for this step.

## C10-C20 isoprenoid biosynthesis, bacteria (module M00364, partly present)
1. Dimethylallyl diphosphate + Isopentenyl diphosphate <=> Geranyl diphosphate. Dimethylallyl diphosphate + Isopentenyl diphosphate <=> Diphosphate + Geranyl diphosphate (R01658, EC 2.5.1.1). Catalysed by geranylgeranyl diphosphate synthase, type II: L11322_00659.
2. Geranyl diphosphate + Isopentenyl diphosphate <=> trans,trans-Farnesyl diphosphate. Geranyl diphosphate + Isopentenyl diphosphate <=> Diphosphate + trans,trans-Farnesyl diphosphate (R02003, EC 2.5.1.10). Catalysed by geranylgeranyl diphosphate synthase, type II: L11322_00659.
3. trans,trans-Farnesyl diphosphate + Isopentenyl diphosphate <=> Geranylgeranyl diphosphate. trans,trans-Farnesyl diphosphate + Isopentenyl diphosphate <=> Diphosphate + Geranylgeranyl diphosphate (R02061, EC 2.5.1.29). Catalysed by geranylgeranyl diphosphate synthase, type II: L11322_00659.

## CMP-KDO biosynthesis, ribulose-5P => CMP-KDO (module M00063, partly present)
1. D-Ribulose 5-phosphate <=> D-Arabinose 5-phosphate. D-Arabinose 5-phosphate <=> D-Ribulose 5-phosphate (R01530, EC 5.3.1.13). Catalysed by arabinose-5-phosphate isomerase: L11322_00414.
2. D-Arabinose 5-phosphate <=> 3-Deoxy-D-manno-octulosonate 8-phosphate. 3-Deoxy-D-manno-octulosonate 8-phosphate + Orthophosphate <=> Phosphoenolpyruvate + D-Arabinose 5-phosphate + H2O (R03254, EC 2.5.1.55). Catalysed by 2-dehydro-3-deoxyphosphooctonate aldolase (KDO 8-P synthase): L11322_00689.
3. 3-Deoxy-D-manno-octulosonate 8-phosphate <=> 3-Deoxy-D-manno-octulosonate. Reaction R03350. No gene is listed for this step.
4. 3-Deoxy-D-manno-octulosonate <=> CMP-3-deoxy-D-manno-octulosonate. CTP + 3-Deoxy-D-manno-octulosonate <=> Diphosphate + CMP-3-deoxy-D-manno-octulosonate (R03351, EC 2.7.7.38). Catalysed by 3-deoxy-manno-octulosonate cytidylyltransferase (CMP-KDO synthetase): L11322_00184.

## C1-unit interconversion, prokaryotes (module M00140, partly present)
1. Tetrahydrofolate <=> 5,10-Methylenetetrahydrofolate. 5,10-Methylenetetrahydrofolate + Glycine + H2O <=> Tetrahydrofolate + L-Serine (R00945, EC 2.1.2.1). Catalysed by glycine hydroxymethyltransferase: L11322_00451.
2. 5,10-Methylenetetrahydrofolate <=> 5,10-Methenyltetrahydrofolate. 5,10-Methylenetetrahydrofolate + NADP+ <=> 5,10-Methenyltetrahydrofolate + NADPH (R01220, EC 1.5.1.5). Catalysed by methylenetetrahydrofolate dehydrogenase (NADP+) / methenyltetrahydrofolate cyclohydrolase: L11322_00081.
3. 5,10-Methenyltetrahydrofolate <=> 10-Formyltetrahydrofolate. 5,10-Methenyltetrahydrofolate + H2O <=> 10-Formyltetrahydrofolate + H+ (R01655, EC 3.5.4.9). Catalysed by methylenetetrahydrofolate dehydrogenase (NADP+) / methenyltetrahydrofolate cyclohydrolase: L11322_00081.
4. 10-Formyltetrahydrofolate <=> Tetrahydrofolate. Reaction R00943. No gene is listed for this step.

## Adenine ribonucleotide biosynthesis, IMP => ADP,ATP (module M00049, partly present)
1. IMP <=> N6-(1,2-Dicarboxyethyl)-AMP. Reaction R01135. No gene is listed for this step.
2. N6-(1,2-Dicarboxyethyl)-AMP <=> AMP. Reaction R01083. No gene is listed for this step.
3. AMP <=> ADP. ATP + AMP <=> 2 ADP (R00127, EC 2.7.4.3). Catalysed by adenylate kinase: L11322_00130.
4. ADP <=> ATP. ATP + NDP <=> ADP + Nucleoside triphosphate (R00331, EC 2.7.4.6). Catalysed by nucleoside-diphosphate kinase: L11322_00526.

## Guanine ribonucleotide biosynthesis, IMP => GDP,GTP (module M00050, partly present)
1. IMP <=> Xanthosine 5'-phosphate. Reaction R01130. No gene is listed for this step.
2. Xanthosine 5'-phosphate <=> GMP. Reaction R01230 or R01231. No gene is listed for this step.
3. GMP <=> GDP. ATP + GMP <=> ADP + GDP (R00332, EC 2.7.4.8). Catalysed by guanylate kinase: L11322_00032.
4. GDP <=> GTP. ATP + GDP <=> ADP + GTP (R00330, EC 2.7.4.6). Catalysed by nucleoside-diphosphate kinase: L11322_00526.

## Triacylglycerol biosynthesis (module M00089, partly present)
1. sn-Glycerol 3-phosphate <=> 1-Acyl-sn-glycerol 3-phosphate. sn-Glycerol 3-phosphate + Acyl-CoA <=> 1-Acyl-sn-glycerol 3-phosphate + CoA (R00851, EC 2.3.1.15). Catalysed by glycerol-3-phosphate O-acyltransferase: L11322_00857.
2. 1-Acyl-sn-glycerol 3-phosphate <=> Phosphatidate. Phosphatidate + CoA <=> 1-Acyl-sn-glycerol 3-phosphate + Acyl-CoA (R02241, EC 2.3.1.51). Catalysed by 1-acyl-sn-glycerol-3-phosphate acyltransferase: L11322_00473, L11322_00824.
3. Phosphatidate <=> 1,2-Diacyl-sn-glycerol. Reaction R02239. No gene is listed for this step.
4. 1,2-Diacyl-sn-glycerol <=> Triacylglycerol. Reaction R02251. No gene is listed for this step.

## Lipoic acid biosynthesis, plants and bacteria, octanoyl-ACP => dihydrolipoyl-E2/H (module M00881, partly present)
1. Octanoyl-[acp] <=> [Lipoyl-carrier protein E2]-N6-octanoyl-L-lysine. Reaction R12427. No gene is listed for this step.
2. [Lipoyl-carrier protein E2]-N6-octanoyl-L-lysine <=> Enzyme N6-(dihydrolipoyl)lysine. [Lipoyl-carrier protein E2]-N6-octanoyl-L-lysine + [Fe-S] cluster scaffold protein carrying a [4Fe-4S]2+ cluster + 2 S-Adenosyl-L-methionine + 2 Reduced [2Fe-2S] ferredoxin + 8 H+ <=> Enzyme N6-(dihydrolipoyl)lysine + [Fe-S] cluster scaffold protein + 2 Hydrogen sulfide + 4 Fe2+ + 2 L-Methionine + 2 5'-Deoxyadenosine + 2 Oxidized [2Fe-2S] ferredoxin (R12423, EC 2.8.1.8). Catalysed by lipoyl synthase: L11322_00586.
3. From the substrate of step 1: Octanoyl-[acp] <=> [Glycine cleavage system H]-N6-octanoyl-L-lysine. Reaction R12428. No gene is listed for this step.
4. [Glycine cleavage system H]-N6-octanoyl-L-lysine <=> Dihydrolipoylprotein. [Glycine cleavage system H]-N6-octanoyl-L-lysine + [Fe-S] cluster scaffold protein carrying a [4Fe-4S]2+ cluster + 2 S-Adenosyl-L-methionine + 2 Reduced [2Fe-2S] ferredoxin + 8 H+ <=> Dihydrolipoylprotein + [Fe-S] cluster scaffold protein + 2 Hydrogen sulfide + 4 Fe2+ + 2 L-Methionine + 2 5'-Deoxyadenosine + 2 Oxidized [2Fe-2S] ferredoxin (R12424, EC 2.8.1.8). Catalysed by lipoyl synthase: L11322_00586.

## Guanine ribonucleotide degradation, GMP => Urate (module M00959, partly present)
1. GMP <=> Guanosine. GMP + H2O <=> Guanosine + Orthophosphate (R01227, EC 3.1.3.5). Catalysed by 5'/3'-nucleotidase: L11322_00222.
2. Guanosine <=> Guanine. Guanosine + Orthophosphate <=> Guanine + alpha-D-Ribose 1-phosphate (R02147, EC 2.4.2.1). Catalysed by purine-nucleoside/S-methyl-5'-thioadenosine phosphorylase / adenosine deaminase: L11322_00058.
3. Guanine <=> Xanthine. Reaction R01676. No gene is listed for this step.
4. Xanthine <=> Urate. Reaction R02103 or R02107. No gene is listed for this step.

## Further reactions
- D-Erythrose 4-phosphate + Glycerone phosphate <=> Sedoheptulose 1,7-bisphosphate. Sedoheptulose 1,7-bisphosphate <=> Glycerone phosphate + D-Erythrose 4-phosphate (R01829, EC 4.1.2.13). Catalysed by fructose-bisphosphate aldolase, class I: L11322_00219.
- 5'-Methylthioadenosine <=> S-Methyl-5-thio-D-ribose 1-phosphate. 5'-Methylthioadenosine + Orthophosphate <=> Adenine + S-Methyl-5-thio-D-ribose 1-phosphate (R01402, EC 2.4.2.28). Catalysed by purine-nucleoside/S-methyl-5'-thioadenosine phosphorylase / adenosine deaminase: L11322_00058.
- trans-Anhydromevalonate 5-phosphate <=> Isopentenyl phosphate. trans-Anhydromevalonate 5-phosphate <=> Isopentenyl phosphate + CO2 (R12895, EC 4.1.1.126). Catalysed by flavin prenyltransferase: L11322_00224.
- Glycine <=> Ammonia. Glycine + Tetrahydrofolate + NAD+ <=> 5,10-Methylenetetrahydrofolate + Ammonia + CO2 + NADH + H+ (R01221, EC 1.4.1.27). Catalysed by dihydrolipoyl dehydrogenase: L11322_00585; glycine cleavage system H protein: L11322_00288.
- Demethylmenaquinol <=> Menaquinol. Demethylmenaquinol + S-Adenosyl-L-methionine <=> Menaquinol + S-Adenosyl-L-homocysteine (R09736, EC 2.1.1.163). Catalysed by demethylmenaquinone methyltransferase / 2-methoxy-6-polyprenyl-1,4-benzoquinol methylase: L11322_00447.
- 4-Hydroxybenzoate + all-trans-Polyprenyl diphosphate <=> 4-Hydroxy-3-polyprenylbenzoate. all-trans-Polyprenyl diphosphate + 4-Hydroxybenzoate <=> 4-Hydroxy-3-polyprenylbenzoate + Diphosphate (R05000, EC 2.5.1.39). Catalysed by 4-hydroxybenzoate polyprenyltransferase: L11322_00223.
- 4-Hydroxy-3-polyprenylbenzoate <=> 2-Polyprenylphenol. 2-Polyprenylphenol + CO2 <=> 4-Hydroxy-3-polyprenylbenzoate (R04985, EC 4.1.1.98). Catalysed by flavin prenyltransferase: L11322_00224.
- 2-Methoxy-6-all-trans-polyprenyl-1,4-benzoquinol <=> 5-Methoxy-2-methyl-3-(all-trans-polyprenyl)benzene-1,4-diol. S-Adenosyl-L-methionine + 2-Methoxy-6-all-trans-polyprenyl-1,4-benzoquinol <=> S-Adenosyl-L-homocysteine + 5-Methoxy-2-methyl-3-(all-trans-polyprenyl)benzene-1,4-diol (R09737, EC 2.1.1.201). Catalysed by demethylmenaquinone methyltransferase / 2-methoxy-6-polyprenyl-1,4-benzoquinol methylase: L11322_00447.
- 4-Methyl-2-oxopentanoate + Thiamin diphosphate <=> 3-Methyl-1-hydroxybutyl-ThPP + CO2 (R07601, EC 1.2.4.4). Catalysed by 2-oxoisovalerate dehydrogenase E1 component: L11322_00352.
- 3-Methyl-1-hydroxybutyl-ThPP + Enzyme N6-(lipoyl)lysine <=> [Dihydrolipoyllysine-residue (2-methylpropanoyl)transferase] S-(3-methylbutanoyl)dihydrolipoyllysine + Thiamin diphosphate (R07602, EC 1.2.4.4). Catalysed by 2-oxoisovalerate dehydrogenase E1 component: L11322_00352.
- D-Mannose 6-phosphate <=> D-Mannose 1-phosphate (R01818, EC 5.4.2.8). Catalysed by phosphomannomutase: L11322_00301.
- Oxaloacetate <=> L-Aspartate. L-Aspartate + 2-Oxoglutarate <=> Oxaloacetate + L-Glutamate (R00355, EC 2.6.1.1). Catalysed by aspartate aminotransferase: L11322_00670.
- Anthraniloyl-CoA <=> 2-Methylquinolin-4-ol. Anthraniloyl-CoA + 2 Malonyl-CoA <=> 2-Methylquinolin-4-ol + 3 CO2 + 3 CoA (R12049, EC 2.3.1.-). Catalysed by acyl carrier protein: L11322_00242.
- Indoleglycerol phosphate <=> Indole. Indoleglycerol phosphate <=> Indole + D-Glyceraldehyde 3-phosphate (R02340, EC 4.2.1.20). Catalysed by tryptophan synthase alpha chain: L11322_00172; tryptophan synthase beta chain: L11322_00171.
- Pimeloyl-[acyl-carrier protein] <=> 8-Amino-7-oxononanoate. Pimeloyl-[acyl-carrier protein] + L-Alanine <=> 8-Amino-7-oxononanoate + Acyl-carrier protein + CO2 (R10124, EC 2.3.1.47). Catalysed by 8-amino-7-oxononanoate synthase: L11322_00826.
